AGORA2 Streptococcus pneumoniae GA40028: Glycolysis/gluconeogenesis
Organism: Streptococcus pneumoniae GA40028
30 reactions and 31 genes.

1. 6-phospho-beta-glucosidase, EC 3.2.1.86
   H2O + Salicin 6-phosphate → 2-(Hydroxymethyl)phenol + D-Glucose 6-phosphate  (cytosol)
   Genes: CN80_RS06630 or CN80_RS05965 or CN80_RS10910 or CN80_RS04910
   MetaNetX MNXR68225

2. alpha-D-Glucose 6-phosphate ketol-isomerase, EC 5.3.1.9
   D-Glucose 6-phosphate ⇌ beta-D-glucose 6-phosphate  (cytosol)
   Genes: CN80_RS12935
   MetaNetX MNXR69084

3. beta-D-Glucose 6-phosphate ketol-isomerase, EC 5.3.1.9
   beta-D-glucose 6-phosphate ⇌ D-Fructose 6-phosphate  (cytosol)
   Genes: CN80_RS12935
   MetaNetX MNXR82946

4. Phosphofructokinase, EC 2.7.1.11
   ATP + D-Fructose 6-phosphate → ADP + D-Fructose 1,6-bisphosphate + H+  (cytosol)
   Genes: 760803.3.1205_22.peg
   MetaNetX MNXR102507

5. Fructose-Bisphosphate Aldolase, EC 4.1.2.13
   D-Fructose 1,6-bisphosphate ⇌ Dihydroxyacetone phosphate + Glyceraldehyde 3-phosphate  (cytosol)
   Genes: 760803.3.492_5.peg
   Rhea 14732; KEGG R01068; MetaNetX MNXR99459

6. Triose-Phosphate Isomerase, EC 5.3.1.1
   Dihydroxyacetone phosphate ⇌ Glyceraldehyde 3-phosphate  (cytosol)
   Genes: 760803.3.1385_45.peg
   KEGG R01015; MetaNetX MNXR104918

7. glyceraldehyde-3-phosphate dehydrogenase (NADP+) irreversible
   Glyceraldehyde 3-phosphate + H2O + NADP+ → 3-Phospho-D-glycerate + 2 H+ + NADPH  (cytosol)
   Genes: CN80_RS09015

8. Phosphoglycerate Kinase, EC 2.7.2.3
   3-Phospho-D-glycerate + ATP ⇌ 3-Phospho-D-glyceroyl phosphate + ADP  (cytosol)
   Genes: 760803.3.399_30.peg
   Rhea 14804; KEGG R01512; MetaNetX MNXR102538

9. Glyceraldehyde-3-Phosphate Dehydrogenase, EC 1.2.1.12, 1.2.1.59
   Glyceraldehyde 3-phosphate + NAD+ + phosphate ⇌ 3-Phospho-D-glyceroyl phosphate + H+ + NADH  (cytosol)
   Genes: 760803.3.1834_11.peg
   Rhea 10303; KEGG R01061; MetaNetX MNXR100040

10. D-Glyceraldehyde-3-phosphate:NADP+ oxidoreductase(phosphorylating), EC 1.2.1.13, 1.2.1.59
   Glyceraldehyde 3-phosphate + NADP+ + phosphate ⇌ 3-Phospho-D-glyceroyl phosphate + H+ + NADPH  (cytosol)
   Genes: 760803.3.1128_12.peg
   MetaNetX MNXR50925

11. Phosphoglycerate Mutase, EC 5.4.2.1, 5.4.2.11, 5.4.2.12
   D-Glycerate 2-phosphate ⇌ 3-Phospho-D-glycerate  (cytosol)
   Genes: 760803.3.1467_33.peg
   Rhea 15904; KEGG R01518; MetaNetX MNXR102547

12. Glucose-6-Phosphate Isomerase, EC 5.3.1.9
   D-Glucose 6-phosphate ⇌ D-Fructose 6-phosphate  (cytosol)
   Genes: 760803.3.1892_27.peg
   MetaNetX MNXR102535

13. Phosphoglucomutase, EC 5.4.2.2, 5.4.2.5, 5.4.2.8
   D-Glucose 1-phosphate ⇌ D-Glucose 6-phosphate  (cytosol)
   Genes: CN80_RS09835
   KEGG R08639; MetaNetX MNXR102548

14. Salicin 6 phosphate glucohydrolase, EC 3.2.1.86
   H2O + Salicin 6-phosphate → 2-(Hydroxymethyl)phenol + beta-D-glucose 6-phosphate  (cytosol)
   Genes: CN80_RS04910 or CN80_RS10910 or CN80_RS05965 or CN80_RS06630
   MetaNetX MNXR54928

15. Arbutin 6-phosphate glucohydrolase, EC 3.2.1.86
   Arbutin 6-phosphate + H2O → D-Glucose 6-phosphate + Hydroquinone  (cytosol)
   Genes: CN80_RS06630 or CN80_RS05965 or CN80_RS10910 or CN80_RS04910
   MetaNetX MNXR80352

16. Arbutin 6-phosphate glucohydrolase, EC 3.2.1.86
   Arbutin 6-phosphate + H2O → beta-D-glucose 6-phosphate + Hydroquinone  (cytosol)
   Genes: CN80_RS06630 or CN80_RS05965 or CN80_RS10910 or CN80_RS04910
   MetaNetX MNXR79708

17. Acetyl Coenzyme A Synthetase, EC 6.2.1.1
   Acetate + ATP + CoA → Acetyl-CoA + AMP + Diphosphate  (cytosol)
   Rhea 23179; KEGG R00235; MetaNetX MNXR95413

18. pyruvate dehydrogenase (dihydrolipoamide) reversible, EC 2.3.1.12
   S-Acetyldihydrolipoamide + CoA ⇌ Acetyl-CoA + dihydrolipoamide  (cytosol)
   Genes: CN80_RS09130
   MetaNetX MNXR55828

19. pyruvate dehydrogenase (dihydrolipoamide dehydrogenase), EC 1.8.1.4
   dihydrolipoamide + NAD+ → H+ + lipoamide + NADH  (cytosol)
   Genes: CN80_RS09125 or CN80_RS10290
   MetaNetX MNXR55548

20. alcohol dehydrogenase (ethanol), EC 1.1.1.1, 1.1.1.71
   Ethanol + NAD+ ⇌ Acetaldehyde + H+ + NADH  (cytosol)
   Genes: CN80_RS11605 or CN80_RS12605 or CN80_RS10825
   Rhea 25293; KEGG R00754; MetaNetX MNXR95725

21. 6-phospho-beta-glucosidase, EC 3.2.1.86
   6-Phospho-beta-D-glucosyl-(1,4)-D-glucose + H2O → D-Glucose 6-phosphate + D-glucose  (cytosol)
   Genes: CN80_RS04910 or CN80_RS10910 or CN80_RS05965 or CN80_RS06630
   MetaNetX MNXR93692

22. aldose 1-epimerase (glucose), reversible, EC 5.1.3.3
   beta D-glucose ⇌ D-glucose  (cytosol)
   Genes: CN80_RS03895
   MetaNetX MNXR93728

23. Hexokinase (D-Glucose:ATP), EC 2.7.1.1, 2.7.1.2
   ATP + D-glucose → ADP + D-Glucose 6-phosphate + H+  (cytosol)
   Genes: CN80_RS06370
   Rhea 17828; KEGG R00299; MetaNetX MNXR100612

24. Enolase, EC 4.2.1.11
   D-Glycerate 2-phosphate ⇌ H2O + Phosphoenolpyruvate  (cytosol)
   Genes: 760803.3.1136_3.peg
   Rhea 10167; KEGG R00658; MetaNetX MNXR97932

25. Pyruvate Kinase, EC 2.7.1.40
   ADP + H+ + Phosphoenolpyruvate → ATP + Pyruvate  (cytosol)
   Genes: 760803.3.1204_36.peg
   Rhea 18160; KEGG R00200; MetaNetX MNXR103371

26. L-Lactate Dehydrogenase, EC 1.1.1.27
   L-lactate + NAD+ ⇌ H+ + NADH + Pyruvate  (cytosol)
   Genes: CN80_RS08070
   Rhea 23447; KEGG R00703; MetaNetX MNXR101040

27. fructose-1-phosphate kinase, EC 2.7.1.56
   ATP + D-Fructose 1-phosphate → ADP + D-Fructose 1,6-bisphosphate + H+  (cytosol)
   Genes: CN80_RS09480 and CN80_RS09245
   MetaNetX MNXR2301

28. glucose-1-phosphate adenylyltransferase, EC 2.7.7.27
   ATP + D-Glucose 1-phosphate + H+ → ADP alpha-D-glucoside(2-) + Diphosphate  (cytosol)
   Genes: CN80_RS09030 and CN80_RS09025
   MetaNetX MNXR33815

29. ATPD-glucose 6-phosphotransferase, EC 2.7.1.1
   ATP + beta D-glucose → ADP + beta-D-glucose 6-phosphate + H+  (cytosol)
   Genes: CN80_RS06370
   MetaNetX MNXR5673

30. Phosphofructokinase, EC 2.7.1.11
   ATP + D-Tagatose 6-phosphate → ADP + H+ + D-Tagatose 1,6-biphosphate  (cytosol)
   Genes: (CN80_RS09480 and CN80_RS09245) or CN80_RS09385
   MetaNetX MNXR4173

Genes: CN80_RS06630, CN80_RS05965, CN80_RS10910, CN80_RS04910, CN80_RS11605, CN80_RS12605, CN80_RS10825, CN80_RS09015, 760803.3.1136_3.peg, 760803.3.492_5.peg, CN80_RS09480, CN80_RS09245, CN80_RS12935, CN80_RS03895, 760803.3.1834_11.peg, 760803.3.1128_12.peg, CN80_RS09030, CN80_RS09025, CN80_RS06370, CN80_RS08070, CN80_RS09130, CN80_RS09125, CN80_RS10290, 760803.3.1205_22.peg, CN80_RS09385, 760803.3.1892_27.peg, 760803.3.399_30.peg, 760803.3.1467_33.peg, CN80_RS09835, 760803.3.1204_36.peg, 760803.3.1385_45.peg